Metabolic pathways - Erythrobacter neustonensis (part 4 of 6)
KEGG pathway pns01100
Organism: Erythrobacter neustonensis (Prokaryotes > Bacteria > Alphaproteobacteria > Erythrobacter)
Projected from a reference pathway through KEGG orthologs, so not all of it need apply to this organism.

[Ubiquinone biosynthesis, prokaryotes, chorismate (+ polyprenyl-PP) => ubiquinol (module M00117, partly present)]
(7) 2-Methoxy-6-all-trans-polyprenyl-1,4-benzoquinol <=> 5-Methoxy-2-methyl-3-(all-trans-polyprenyl)benzene-1,4-diol. S-Adenosyl-L-methionine + 2-Methoxy-6-all-trans-polyprenyl-1,4-benzoquinol <=> S-Adenosyl-L-homocysteine + 5-Methoxy-2-methyl-3-(all-trans-polyprenyl)benzene-1,4-diol (R09737, EC 2.1.1.201). Catalysed by demethylmenaquinone methyltransferase / 2-methoxy-6-polyprenyl-1,4-benzoquinol methylase: ubiE (A9D12_02430).
(8) 5-Methoxy-2-methyl-3-(all-trans-polyprenyl)benzene-1,4-diol <=> 3-Demethylubiquinol. 5-Methoxy-2-methyl-3-(all-trans-polyprenyl)benzene-1,4-diol + Reduced acceptor + Oxygen <=> 3-Demethylubiquinol + Acceptor + H2O (R12067, EC 1.14.99.60). Catalysed by 3-demethoxyubiquinol 3-hydroxylase: A9D12_04265.
(9) 3-Demethylubiquinol <=> Ubiquinol. S-Adenosyl-L-methionine + 3-Demethylubiquinol <=> S-Adenosyl-L-homocysteine + Ubiquinol (R12657, EC 2.1.1.64). Catalysed by 2-polyprenyl-6-hydroxyphenyl methylase / 3-demethylubiquinone-9 3-methyltransferase: A9D12_02990.

[Thiamine biosynthesis, prokaryotes, AIR (+ DXP/tyrosine) => TMP/TPP (module M00127, partly present)]
(1) Sulfur-carrier protein <=> Adenylyl-[sulfur-carrier protein]. Reaction R07459. No gene is listed for this step.
(2) Adenylyl-[sulfur-carrier protein] <=> Thiocarboxy-[sulfur-carrier protein]. Reaction R07461. No gene is listed for this step.
(3) New starting compound: L-Tyrosine <=> Iminoglycine. Reaction R10246. No gene is listed for this step.
(4) 1-Deoxy-D-xylulose 5-phosphate + Iminoglycine + Thiocarboxy-[sulfur-carrier protein] <=> 2-[(2R,5Z)-2-Carboxy-4-methylthiazol-5(2H)-ylidene]ethyl phosphate. 1-Deoxy-D-xylulose 5-phosphate + Iminoglycine + Thiocarboxy-[sulfur-carrier protein] <=> 2-[(2R,5Z)-2-Carboxy-4-methylthiazol-5(2H)-ylidene]ethyl phosphate + Sulfur-carrier protein + 2 H2O (R10247, EC 2.8.1.10). Catalysed by thiazole synthase: A9D12_04685.
(5) 2-[(2R,5Z)-2-Carboxy-4-methylthiazol-5(2H)-ylidene]ethyl phosphate <=> 2-(2-Carboxy-4-methylthiazol-5-yl)ethyl phosphate. Reaction R09977. No gene is listed for this step.
(6) New starting compound: Aminoimidazole ribotide <=> 4-Amino-2-methyl-5-(phosphooxymethyl)pyrimidine. Aminoimidazole ribotide + S-Adenosyl-L-methionine <=> 4-Amino-2-methyl-5-(phosphooxymethyl)pyrimidine + 5'-Deoxyadenosine + L-Methionine + Formate + CO (R03472, EC 4.1.99.17). Catalysed by phosphomethylpyrimidine synthase: A9D12_07660.
(7) 4-Amino-2-methyl-5-(phosphooxymethyl)pyrimidine <=> 4-Amino-5-hydroxymethyl-2-methylpyrimidine diphosphate. ATP + 4-Amino-2-methyl-5-(phosphooxymethyl)pyrimidine <=> ADP + 4-Amino-5-hydroxymethyl-2-methylpyrimidine diphosphate (R04509, EC 2.7.4.7). Catalysed by hydroxymethylpyrimidine/phosphomethylpyrimidine kinase: A9D12_06960.
(8) 4-Amino-5-hydroxymethyl-2-methylpyrimidine diphosphate + 2-(2-Carboxy-4-methylthiazol-5-yl)ethyl phosphate <=> Thiamin monophosphate. 4-Amino-5-hydroxymethyl-2-methylpyrimidine diphosphate + 2-(2-Carboxy-4-methylthiazol-5-yl)ethyl phosphate <=> Thiamin monophosphate + Diphosphate + CO2 (R10712, EC 2.5.1.3). Catalysed by thiamine-phosphate pyrophosphorylase: A9D12_05575, A9D12_11455.
(9) Thiamin monophosphate <=> Thiamin diphosphate. ATP + Thiamin monophosphate <=> ADP + Thiamin diphosphate (R00617, EC 2.7.4.16). Catalysed by thiamine-monophosphate kinase: A9D12_09650.

[Pyridoxal phosphate biosynthesis, erythrose-4P => pyridoxal-P (module M00124, partly present)]
(1) D-Erythrose 4-phosphate <=> 4-Phospho-D-erythronate. Reaction R01825. No gene is listed for this step.
(2) 4-Phospho-D-erythronate <=> 2-Oxo-3-hydroxy-4-phosphobutanoate. Reaction R04210. No gene is listed for this step.
(3) 2-Oxo-3-hydroxy-4-phosphobutanoate <=> O-Phospho-4-hydroxy-L-threonine. O-Phospho-4-hydroxy-L-threonine + 2-Oxoglutarate <=> 2-Oxo-3-hydroxy-4-phosphobutanoate + L-Glutamate (R05085, EC 2.6.1.52). Catalysed by phosphoserine aminotransferase: A9D12_09115.
(4) O-Phospho-4-hydroxy-L-threonine <=> 2-Amino-3-oxo-4-phosphonooxybutyrate. O-Phospho-4-hydroxy-L-threonine + NAD+ <=> 2-Amino-3-oxo-4-phosphonooxybutyrate + NADH + H+ (R05681, EC 1.1.1.262). Catalysed by 4-hydroxythreonine-4-phosphate dehydrogenase: A9D12_00615.
(5) 2-Amino-3-oxo-4-phosphonooxybutyrate <=> 3-Amino-2-oxopropyl phosphate. 2-Amino-3-oxo-4-phosphonooxybutyrate <=> 3-Amino-2-oxopropyl phosphate + CO2 (R07406, EC 1.1.1.262). Catalysed by 4-hydroxythreonine-4-phosphate dehydrogenase: A9D12_00615.
(6) 3-Amino-2-oxopropyl phosphate <=> Pyridoxine phosphate. 3-Amino-2-oxopropyl phosphate + 1-Deoxy-D-xylulose 5-phosphate <=> Pyridoxine phosphate + Orthophosphate + 2 H2O (R05838, EC 2.6.99.2). Catalysed by pyridoxine 5-phosphate synthase: A9D12_09760.
(7) Pyridoxine phosphate <=> Pyridoxal phosphate. Pyridoxine phosphate + Oxygen <=> Hydrogen peroxide + Pyridoxal phosphate (R00278, EC 1.4.3.5). Catalysed by pyridoxamine 5'-phosphate oxidase: A9D12_04235, A9D12_10000.

[NAD biosynthesis, tryptophan => quinolinate => NAD (module M00912, partly present)]
(1) L-Tryptophan <=> L-Formylkynurenine. L-Tryptophan + Oxygen <=> L-Formylkynurenine (R00678, EC 1.13.11.11). Catalysed by tryptophan 2,3-dioxygenase: A9D12_03640.
(2) L-Formylkynurenine <=> L-Kynurenine. Reaction R01959. No gene is listed for this step.
(3) L-Kynurenine <=> 3-Hydroxy-L-kynurenine. Reaction R01960. No gene is listed for this step.
(4) 3-Hydroxy-L-kynurenine <=> 3-Hydroxyanthranilate. 3-Hydroxy-L-kynurenine + H2O <=> 3-Hydroxyanthranilate + L-Alanine (R02668, EC 3.7.1.3). Catalysed by kynureninase: A9D12_03635.
(5) 3-Hydroxyanthranilate <=> 2-Amino-3-carboxymuconate semialdehyde. Reaction R02665. No gene is listed for this step.
(6) 2-Amino-3-carboxymuconate semialdehyde <=> Quinolinate. Quinolinate + H2O <=> 2-Amino-3-carboxymuconate semialdehyde (R04293). Non-enzymatic.
(7) Quinolinate <=> Nicotinate D-ribonucleotide. Reaction R03348 (A9D12_05195), as in step 3 of module M00115.
(8) Nicotinate D-ribonucleotide <=> Deamino-NAD+. Reaction R03005 (A9D12_04295, A9D12_07600), as in step 4 of module M00115.
(9) Deamino-NAD+ <=> NAD+. Reaction R00257 (A9D12_14040), as in step 5 of module M00115.

[Methylcitrate cycle (module M00982, partly present)]
(1) Oxaloacetate + Propanoyl-CoA <=> 2-Methylcitrate. Reaction R00931. No gene is listed for this step.
(2) 2-Methylcitrate <=> 2-Methyl-trans-aconitate. Reaction R11263. No gene is listed for this step.
(3) 2-Methyl-trans-aconitate <=> (Z)-But-2-ene-1,2,3-tricarboxylate. Reaction R11264. No gene is listed for this step.
(4) (Z)-But-2-ene-1,2,3-tricarboxylate <=> (2S,3R)-3-Hydroxybutane-1,2,3-tricarboxylate. (2S,3R)-3-Hydroxybutane-1,2,3-tricarboxylate <=> (Z)-But-2-ene-1,2,3-tricarboxylate + H2O (R04425, EC 4.2.1.99). Catalysed by aconitate hydratase A / 2-methylisocitrate dehydratase: A9D12_06835.
(5) (2S,3R)-3-Hydroxybutane-1,2,3-tricarboxylate <=> Succinate. (2S,3R)-3-Hydroxybutane-1,2,3-tricarboxylate <=> Pyruvate + Succinate (R00409, EC 4.1.3.30). Catalysed by isocitrate/methylisocitrate lyase: A9D12_11500.
(6) Succinate <=> Fumarate. Reaction R02164 (A9D12_13030, A9D12_12760, A9D12_13040, A9D12_13035), as in step 8 of module M00009.
(7) Fumarate <=> (S)-Malate. Reaction R01082 (A9D12_04625), as in step 9 of module M00009.
(8) (S)-Malate <=> Oxaloacetate. Reaction R00342 (A9D12_13695), as in step 10 of module M00009.

[Assimilatory sulfate reduction, sulfate => H2S (module M00176, partly present)]
(1) Sulfate <=> Adenylyl sulfate. ATP + Sulfate <=> Diphosphate + Adenylyl sulfate (R00529, EC 2.7.7.4). Catalysed by bifunctional enzyme CysN/CysC: A9D12_02760; sulfate adenylyltransferase subunit 2: A9D12_02755.
(2) Adenylyl sulfate <=> 3'-Phosphoadenylyl sulfate. ATP + Adenylyl sulfate <=> ADP + 3'-Phosphoadenylyl sulfate (R00509, EC 2.7.1.25). Catalysed by bifunctional enzyme CysN/CysC: A9D12_02760.
(3) 3'-Phosphoadenylyl sulfate <=> Sulfite. Thioredoxin + 3'-Phosphoadenylyl sulfate <=> Thioredoxin disulfide + Sulfite + Adenosine 3',5'-bisphosphate (R02021, EC 1.8.4.8). Catalysed by phosphoadenosine phosphosulfate reductase: A9D12_08995.
(4) Sulfite <=> Hydrogen sulfide. Hydrogen sulfide + 3 NADP+ + 3 H2O <=> Sulfite + 3 NADPH + 3 H+ (R00858, EC 1.8.1.2). Catalysed by sulfite reductase (NADPH) hemoprotein beta-component: A9D12_09005.

[CDP-Abe biosynthesis, Glc-1P => CDP-Abe (module M01030, partly present)]
(1) D-Glucose 1-phosphate <=> CDP-glucose. CTP + D-Glucose 1-phosphate <=> Diphosphate + CDP-glucose (R00956, EC 2.7.7.33). Catalysed by glucose-1-phosphate cytidylyltransferase: A9D12_11330.
(2) CDP-glucose <=> CDP-4-dehydro-6-deoxy-D-glucose. CDP-glucose <=> CDP-4-dehydro-6-deoxy-D-glucose + H2O (R02426, EC 4.2.1.45). Catalysed by CDP-glucose 4,6-dehydratase: A9D12_11335.
(3) CDP-4-dehydro-6-deoxy-D-glucose <=> CDP-4-dehydro-3,6-dideoxy-D-glucose. CDP-4-dehydro-3,6-dideoxy-D-glucose + NAD+ + H2O <=> CDP-4-dehydro-6-deoxy-D-glucose + NADH + H+ (R03391, EC 1.17.1.1). Catalysed by CDP-4-dehydro-6-deoxyglucose reductase, E1: A9D12_11340. Alternatively: CDP-4-dehydro-3,6-dideoxy-D-glucose + NADP+ + H2O <=> CDP-4-dehydro-6-deoxy-D-glucose + NADPH + H+ (R03392, EC 1.17.1.1). Catalysed by CDP-4-dehydro-6-deoxyglucose reductase, E1: A9D12_11340.
(4) CDP-4-dehydro-3,6-dideoxy-D-glucose <=> CDP-abequose. Reaction R08711. No gene is listed for this step.

[Tyrosine biosynthesis, chorismate => HPP => tyrosine (module M00025, partly present)]
(1) Chorismate <=> Prephenate. Reaction R01715 (A9D12_10430), as in step 1 of module M00024.
(2) Prephenate <=> 3-(4-Hydroxyphenyl)pyruvate. Prephenate + NAD+ <=> 3-(4-Hydroxyphenyl)pyruvate + CO2 + NADH + H+ (R01728, EC 1.3.1.12). Catalysed by cyclohexadieny/prephenate dehydrogenase: A9D12_06255.
(3) 3-(4-Hydroxyphenyl)pyruvate <=> L-Tyrosine. L-Tyrosine + 2-Oxoglutarate <=> 3-(4-Hydroxyphenyl)pyruvate + L-Glutamate (R00734, EC 2.6.1.57, 2.6.1.9). Catalysed by histidinol-phosphate aminotransferase: A9D12_06260; aromatic-amino-acid transaminase: A9D12_02320.

[C1-unit interconversion, prokaryotes (module M00140, partly present)]
(1) Tetrahydrofolate <=> 5,10-Methylenetetrahydrofolate. 5,10-Methylenetetrahydrofolate + Glycine + H2O <=> Tetrahydrofolate + L-Serine (R00945, EC 2.1.2.1). Catalysed by glycine hydroxymethyltransferase: glyA (A9D12_11795).
(2) 5,10-Methylenetetrahydrofolate <=> 5,10-Methenyltetrahydrofolate. 5,10-Methylenetetrahydrofolate + NADP+ <=> 5,10-Methenyltetrahydrofolate + NADPH (R01220, EC 1.5.1.5). Catalysed by methylenetetrahydrofolate dehydrogenase (NADP+) / methenyltetrahydrofolate cyclohydrolase: A9D12_05855.
(3) 5,10-Methenyltetrahydrofolate <=> 10-Formyltetrahydrofolate. 5,10-Methenyltetrahydrofolate + H2O <=> 10-Formyltetrahydrofolate + H+ (R01655, EC 3.5.4.9). Catalysed by methylenetetrahydrofolate dehydrogenase (NADP+) / methenyltetrahydrofolate cyclohydrolase: A9D12_05855.
(4) 10-Formyltetrahydrofolate <=> Tetrahydrofolate. Reaction R00943. No gene is listed for this step.

[Tyrosine degradation, tyrosine => homogentisate (module M00044, partly present)]
(1) L-Tyrosine <=> 3-(4-Hydroxyphenyl)pyruvate. Reaction R00734 (A9D12_06260, A9D12_02320), as in step 3 of module M00025.
(2) 3-(4-Hydroxyphenyl)pyruvate <=> Homogentisate. 3-(4-Hydroxyphenyl)pyruvate + Oxygen <=> Homogentisate + CO2 (R02521, EC 1.13.11.27). Catalysed by 4-hydroxyphenylpyruvate dioxygenase: A9D12_06720.
(3) Homogentisate <=> 4-Maleylacetoacetate. Reaction R02519. No gene is listed for this step.
(4) 4-Maleylacetoacetate <=> 4-Fumarylacetoacetate. Reaction R03181. No gene is listed for this step.
(5) 4-Fumarylacetoacetate <=> Acetoacetate + Fumarate. Acetoacetate + Fumarate <=> 4-Fumarylacetoacetate + H2O (R01364, EC 3.7.1.2). Catalysed by fumarylacetoacetate (FAA) hydrolase: A9D12_00860.

[Pantothenate biosynthesis, valine/L-aspartate => pantothenate (module M00119, partly present)]
(1) L-Valine <=> 3-Methyl-2-oxobutanoic acid. Reaction R01214 (A9D12_14005), as in step 5 of module M00019.
(2) 3-Methyl-2-oxobutanoic acid <=> 2-Dehydropantoate. 5,10-Methylenetetrahydrofolate + 3-Methyl-2-oxobutanoic acid + H2O <=> Tetrahydrofolate + 2-Dehydropantoate (R01226, EC 2.1.2.11). Catalysed by 3-methyl-2-oxobutanoate hydroxymethyltransferase: A9D12_11540.
(3) 2-Dehydropantoate <=> (R)-Pantoate. Reaction R02472. No gene is listed for this step.
(4) New starting compound: L-Aspartate <=> beta-Alanine. Reaction R00489. No gene is listed for this step.
(5) (R)-Pantoate + beta-Alanine <=> Pantothenate. ATP + (R)-Pantoate + beta-Alanine <=> AMP + Diphosphate + Pantothenate (R02473, EC 6.3.2.1). Catalysed by pantoate--beta-alanine ligase: A9D12_03270.

[Isoleucine biosynthesis, pyruvate => 2-oxobutanoate (module M00535, partly present)]
(1) Pyruvate <=> (R)-2-Methylmalate. Reaction R07399. No gene is listed for this step.
(2) (R)-2-Methylmalate <=> 2-Methylmaleate. (R)-2-Methylmalate <=> 2-Methylmaleate + H2O (R03896, EC 4.2.1.35). Catalysed by 3-isopropylmalate/(R)-2-methylmalate dehydratase large subunit: A9D12_01090; 3-isopropylmalate/(R)-2-methylmalate dehydratase small subunit: A9D12_01100.
(3) 2-Methylmaleate <=> D-erythro-3-Methylmalate. 2-Methylmaleate + H2O <=> D-erythro-3-Methylmalate (R03898, EC 4.2.1.35). Catalysed by 3-isopropylmalate/(R)-2-methylmalate dehydratase large subunit: A9D12_01090; 3-isopropylmalate/(R)-2-methylmalate dehydratase small subunit: A9D12_01100.
(4) D-erythro-3-Methylmalate <=> 2-Oxobutanoate. 2-Oxobutanoate + CO2 + NADH + H+ <=> D-erythro-3-Methylmalate + NAD+ (R00994, EC 1.1.1.85). Catalysed by 3-isopropylmalate dehydrogenase: A9D12_13970.

[Arginine succinyltransferase pathway, arginine => glutamate (module M00879, partly present)]
(1) L-Arginine <=> N2-Succinyl-L-arginine. Succinyl-CoA + L-Arginine <=> CoA + N2-Succinyl-L-arginine (R00832, EC 2.3.1.109). Catalysed by arginine N-succinyltransferase: A9D12_00640.
(2) N2-Succinyl-L-arginine <=> N2-Succinyl-L-ornithine. N2-Succinyl-L-arginine + 2 H2O <=> N2-Succinyl-L-ornithine + CO2 + 2 Ammonia (R04189, EC 3.5.3.23). Catalysed by succinylarginine dihydrolase: A9D12_00650.
(3) N2-Succinyl-L-ornithine <=> N-Succinyl-L-glutamate 5-semialdehyde. Reaction R04217. No gene is listed for this step.
(4) N-Succinyl-L-glutamate 5-semialdehyde <=> N-Succinyl-L-glutamate. N-Succinyl-L-glutamate 5-semialdehyde + NAD+ + H2O <=> N-Succinyl-L-glutamate + NADH + H+ (R05049, EC 1.2.1.71). Catalysed by succinylglutamic semialdehyde dehydrogenase: A9D12_09900.
(5) N-Succinyl-L-glutamate <=> L-Glutamate. Reaction R00411. No gene is listed for this step.

[Guanine ribonucleotide degradation, GMP => Urate (module M00959, partly present)]
(1) GMP <=> Guanosine. GMP + H2O <=> Guanosine + Orthophosphate (R01227, EC 3.1.3.5). Catalysed by 5'/3'-nucleotidase: A9D12_02000.
(2) Guanosine <=> Guanine. Guanosine + Orthophosphate <=> Guanine + alpha-D-Ribose 1-phosphate (R02147, EC 2.4.2.1). Catalysed by purine-nucleoside/S-methyl-5'-thioadenosine phosphorylase / adenosine deaminase: A9D12_03450.
(3) Guanine <=> Xanthine. Reaction R01676. No gene is listed for this step.
(4) Xanthine <=> Urate. Reaction R02103 (A9D12_08230, A9D12_08225, A9D12_08220), as in step 7 of module M00958.

[Thiamine salvage pathway, HMP/HET => TMP (module M00899, partly present)]
(1) 5-(2-Hydroxyethyl)-4-methylthiazole <=> 4-Methyl-5-(2-phosphooxyethyl)thiazole. Reaction R04448. No gene is listed for this step.
(2) New starting compound: 4-Amino-5-hydroxymethyl-2-methylpyrimidine <=> 4-Amino-2-methyl-5-(phosphooxymethyl)pyrimidine. ATP + 4-Amino-5-hydroxymethyl-2-methylpyrimidine <=> ADP + 4-Amino-2-methyl-5-(phosphooxymethyl)pyrimidine (R03471, EC 2.7.1.49). Catalysed by hydroxymethylpyrimidine/phosphomethylpyrimidine kinase: A9D12_06960.
(3) 4-Amino-2-methyl-5-(phosphooxymethyl)pyrimidine <=> 4-Amino-5-hydroxymethyl-2-methylpyrimidine diphosphate. Reaction R04509 (A9D12_06960), as in step 7 of module M00127.
(4) 4-Amino-5-hydroxymethyl-2-methylpyrimidine diphosphate + 4-Methyl-5-(2-phosphooxyethyl)thiazole <=> Thiamin monophosphate. 4-Amino-5-hydroxymethyl-2-methylpyrimidine diphosphate + 4-Methyl-5-(2-phosphooxyethyl)thiazole <=> Diphosphate + Thiamin monophosphate (R03223, EC 2.5.1.3). Catalysed by thiamine-phosphate pyrophosphorylase: A9D12_05575, A9D12_11455.

[Okenone biosynthesis, bacteria, lycopene => okenone (module M01043, partly present)]
(1) Lycopene <=> gamma-Carotene. Reaction R05341 (A9D12_07640), as in step 1 of module M01045.
(2) gamma-Carotene <=> 1'-Hydroxy-gamma-carotene. gamma-Carotene + H2O <=> 1'-Hydroxy-gamma-carotene (R07516, EC 4.2.1.131). Catalysed by carotenoid 1,2-hydratase: A9D12_01270.
(3) 1'-Hydroxy-gamma-carotene <=> 1'-Hydroxy-1',2'-dihydro-beta,psi-caroten-4'-one. Reaction R12752. No gene is listed for this step.
(4) 1'-Hydroxy-1',2'-dihydro-beta,psi-caroten-4'-one <=> Thiothece-474. 1'-Hydroxy-1',2'-dihydro-beta,psi-caroten-4'-one + S-Adenosyl-L-methionine <=> Thiothece-474 + S-Adenosyl-L-homocysteine (R12753, EC 2.1.1.210). Catalysed by demethylspheroidene O-methyltransferase: A9D12_01280.
(5) Thiothece-474 <=> Okenone. Reaction R07849. No gene is listed for this step.

[C10-C20 isoprenoid biosynthesis, bacteria (module M00364, partly present)]
(1) Dimethylallyl diphosphate + Isopentenyl diphosphate <=> Geranyl diphosphate. Dimethylallyl diphosphate + Isopentenyl diphosphate <=> Diphosphate + Geranyl diphosphate (R01658, EC 2.5.1.1). Catalysed by farnesyl diphosphate synthase: A9D12_11730.
(2) Geranyl diphosphate + Isopentenyl diphosphate <=> trans,trans-Farnesyl diphosphate. Geranyl diphosphate + Isopentenyl diphosphate <=> Diphosphate + trans,trans-Farnesyl diphosphate (R02003, EC 2.5.1.10). Catalysed by farnesyl diphosphate synthase: A9D12_11730.
(3) trans,trans-Farnesyl diphosphate + Isopentenyl diphosphate <=> Geranylgeranyl diphosphate. Reaction R02061. No gene is listed for this step.

[Methionine degradation (module M00035, partly present)]
(1) L-Methionine <=> S-Adenosyl-L-methionine. Orthophosphate + Diphosphate + S-Adenosyl-L-methionine <=> ATP + L-Methionine + H2O (R00177, EC 2.5.1.6). Catalysed by S-adenosylmethionine synthetase: A9D12_03970.
(2) S-Adenosyl-L-methionine <=> S-Adenosyl-L-homocysteine. Reaction R04858. No gene is listed for this step.
(3) S-Adenosyl-L-homocysteine <=> L-Homocysteine. S-Adenosyl-L-homocysteine + H2O <=> Adenosine + L-Homocysteine (R00192, EC 3.13.2.1). Catalysed by adenosylhomocysteinase: A9D12_11045.
(4) L-Serine + L-Homocysteine <=> L-Cystathionine. Reaction R01290. No gene is listed for this step.

[Lutein biosynthesis, plants, lycopene => lutein (module M01040, partly present)]
(1) Lycopene <=> delta-Carotene. Reaction R06963. No gene is listed for this step.
(2) delta-Carotene <=> alpha-Carotene (R06962, EC 5.5.1.19). Catalysed by lycopene beta-cyclase: A9D12_07640.
(3) alpha-Carotene <=> Zeinoxanthin. alpha-Carotene + 2 Reduced ferredoxin + H+ + Oxygen <=> Zeinoxanthin + 2 Oxidized ferredoxin + H2O (R07530, EC 1.14.15.24). Catalysed by beta-carotene 3-hydroxylase: A9D12_01070.
(4) Zeinoxanthin <=> Lutein. Reaction R07531. No gene is listed for this step.

[UDP-MurNAc biosynthesis, anhMurNAc => UDP-MurNAc (module M00996, partly present)]
(1) 1,6-Anhydro-N-acetyl-beta-muramate <=> N-Acetylmuramic acid 6-phosphate. Reaction R12755. No gene is listed for this step.
(2) N-Acetylmuramic acid 6-phosphate <=> N-Acetylmuramate. Reaction R11785. No gene is listed for this step.
(3) N-Acetylmuramate <=> N-Acetylmuramic acid alpha-1-phosphate. N-Acetylmuramate + ATP <=> N-Acetylmuramic acid alpha-1-phosphate + ADP (R11024, EC 2.7.1.221). Catalysed by N-acetylmuramate 1-kinase: A9D12_11060.
(4) N-Acetylmuramic acid alpha-1-phosphate <=> UDP-N-acetylmuramate. N-Acetylmuramic acid alpha-1-phosphate + UTP <=> UDP-N-acetylmuramate + Diphosphate (R11025, EC 2.7.7.99). Catalysed by N-acetyl-alpha-D-muramate 1-phosphate uridylyltransferase: A9D12_11065.

[Further reactions]
(25R)-3alpha,7alpha,12alpha-Trihydroxy-5beta-cholestan-26-oyl-CoA <=> (25S)-3alpha,7alpha,12alpha-Trihydroxy-5beta-cholestan-26-oyl-CoA (R08734, EC 5.1.99.4). Catalysed by alpha-methylacyl-CoA racemase: A9D12_02740.
(25R)-3alpha,7alpha-Dihydroxy-5beta-cholestanoyl-CoA <=> (25S)-3alpha,7alpha-Dihydroxy-5beta-cholestanoyl-CoA (R08739, EC 5.1.99.4). Catalysed by alpha-methylacyl-CoA racemase: A9D12_02740.
3-Oxo-OPC8-CoA <=> OPC6-CoA. OPC6-CoA + Acetyl-CoA <=> CoA + 3-Oxo-OPC8-CoA (R07891, EC 2.3.1.16). Catalysed by acetyl-CoA acyltransferase: A9D12_05340, A9D12_08575.
3-Oxo-OPC6-CoA <=> OPC4-CoA. OPC4-CoA + Acetyl-CoA <=> CoA + 3-Oxo-OPC6-CoA (R07895, EC 2.3.1.16). Catalysed by acetyl-CoA acyltransferase: A9D12_05340, A9D12_08575.
3-Oxo-OPC4-CoA <=> (+)-7-Isojasmonic acid CoA. (+)-7-Isojasmonic acid CoA + Acetyl-CoA <=> CoA + 3-Oxo-OPC4-CoA (R07899, EC 2.3.1.16). Catalysed by acetyl-CoA acyltransferase: A9D12_05340, A9D12_08575.
Phosphoenolpyruvate <=> Oxaloacetate. Orthophosphate + Oxaloacetate <=> H2O + Phosphoenolpyruvate + CO2 (R00345, EC 4.1.1.31). Catalysed by phosphoenolpyruvate carboxylase: A9D12_08410.
2-Oxoglutarate <=> L-Glutamate. L-Glutamate + NADP+ + H2O <=> 2-Oxoglutarate + Ammonia + NADPH + H+ (R00248, EC 1.4.1.13). Catalysed by glutamate synthase (NADPH) large chain: A9D12_05310; glutamate synthase (NADPH) small chain: gltD (A9D12_05305).
5'-Methylthioadenosine <=> S-Methyl-5-thio-D-ribose 1-phosphate. 5'-Methylthioadenosine + Orthophosphate <=> Adenine + S-Methyl-5-thio-D-ribose 1-phosphate (R01402, EC 2.4.2.28). Catalysed by 5'-methylthioadenosine phosphorylase: A9D12_05900; purine-nucleoside/S-methyl-5'-thioadenosine phosphorylase / adenosine deaminase: A9D12_03450.
4-Methylthio-2-oxobutanoic acid <=> L-Methionine. 4-Methylthio-2-oxobutanoic acid + L-Glutamate <=> L-Methionine + 2-Oxoglutarate (R07396, EC 2.6.1.57). Catalysed by aromatic-amino-acid transaminase: A9D12_02320.
Uroporphyrinogen III <=> Precorrin 2. 2 S-Adenosyl-L-methionine + Uroporphyrinogen III <=> 2 S-Adenosyl-L-homocysteine + Precorrin 2 (R03194, EC 2.1.1.107). Catalysed by uroporphyrin-III C-methyltransferase: A9D12_09015.
Phosphoenolpyruvate <=> Pyruvate. ATP + Pyruvate <=> ADP + Phosphoenolpyruvate (R00200, EC 2.7.1.40). Catalysed by pyruvate kinase: A9D12_02945.
Dolichyl phosphate D-mannose + [Protein]-L-serine <=> (Man)1 (Ser/Thr)1. Dolichyl phosphate D-mannose + [Protein]-L-serine <=> Dolichyl phosphate + G13027 (R07620, EC 2.4.1.109). Catalysed by dolichyl-phosphate-mannose-protein mannosyltransferase: A9D12_13960.
5-Oxopentanoate <=> Glutarate. 5-Oxopentanoate + NAD+ + H2O <=> Glutarate + NADH + H+ (R02401, EC 1.2.1.20). Catalysed by succinate-semialdehyde dehydrogenase / glutarate-semialdehyde dehydrogenase: A9D12_00865, A9D12_08180, A9D12_14185.
Hydrogenobyrinate a,c diamide <=> Cob(II)yrinate a,c diamide. Hydrogenobyrinate a,c diamide + Cobalt ion + ATP + H2O <=> Cob(II)yrinate a,c diamide + Orthophosphate + ADP + H+ (R05227, EC 6.6.1.2). Catalysed by cobaltochelatase CobS: A9D12_09715; cobaltochelatase CobT: A9D12_00425.
Hydroxypyruvate <=> D-Glycerate. D-Glycerate + NAD+ <=> Hydroxypyruvate + NADH + H+ (R01388, EC 1.1.1.26). Catalysed by glyoxylate reductase: A9D12_12700.
2-Phosphoglycolate <=> Glycolate. 2-Phosphoglycolate + H2O <=> Glycolate + Orthophosphate (R01334, EC 3.1.3.18). Catalysed by phosphoglycolate phosphatase: A9D12_00530, A9D12_01595.
Demethylmenaquinol <=> Menaquinol. Demethylmenaquinol + S-Adenosyl-L-methionine <=> Menaquinol + S-Adenosyl-L-homocysteine (R09736, EC 2.1.1.163). Catalysed by demethylmenaquinone methyltransferase / 2-methoxy-6-polyprenyl-1,4-benzoquinol methylase: ubiE.
Cob(II)yrinate a,c diamide <=> Adenosyl cobyrinate a,c diamide. 2 ATP + 2 Cob(II)yrinate a,c diamide + [Reduced NADPH---hemoprotein reductase] <=> 2 Triphosphate + 2 Adenosyl cobyrinate a,c diamide + [Oxidized NADPH---hemoprotein reductase] (R12184, EC 2.5.1.17). Catalysed by cob(I)alamin adenosyltransferase: A9D12_03875.
trans-Cinnamate <=> cis-3-(3-Carboxyethenyl)-3,5-cyclohexadiene-1,2-diol. trans-Cinnamate + Oxygen + NADH + H+ <=> cis-3-(3-Carboxyethenyl)-3,5-cyclohexadiene-1,2-diol + NAD+ (R06783, EC 1.14.12.19). Catalysed by 3-phenylpropionate/trans-cinnamate dioxygenase ferredoxin reductase component: A9D12_04810.
2-(1,2-Epoxy-1,2-dihydrophenyl)acetyl-CoA <=> 2-Oxepin-2(3H)-ylideneacetyl-CoA (R09837, EC 5.3.3.18). Catalysed by 2-(1,2-epoxy-1,2-dihydrophenyl)acetyl-CoA isomerase: A9D12_10920.
3-Oxo-5,6-dehydrosuberyl-CoA <=> 5-Carboxy-2-pentenoyl-CoA. 3-Oxo-5,6-dehydrosuberyl-CoA + CoA <=> 5-Carboxy-2-pentenoyl-CoA + Acetyl-CoA (R09839, EC 2.3.1.223). Catalysed by 2-(1,2-epoxy-1,2-dihydrophenyl)acetyl-CoA isomerase: A9D12_10920.
5-Carboxy-2-pentenoyl-CoA <=> (3S)-3-Hydroxyadipyl-CoA. 5-Carboxy-2-pentenoyl-CoA + H2O <=> (3S)-3-Hydroxyadipyl-CoA (R06942, EC 4.2.1.17). Catalysed by enoyl-CoA hydratase: A9D12_02895.
(3S)-3-Hydroxyadipyl-CoA <=> 3-Oxoadipyl-CoA. (3S)-3-Hydroxyadipyl-CoA + NAD+ <=> 3-Oxoadipyl-CoA + NADH + H+ (R06941, EC 1.1.1.157). Catalysed by 3-hydroxybutyryl-CoA dehydrogenase: A9D12_03880.
3-Oxoadipyl-CoA <=> Succinyl-CoA. Succinyl-CoA + Acetyl-CoA <=> CoA + 3-Oxoadipyl-CoA (R00829, EC 2.3.1.16). Catalysed by acetyl-CoA acyltransferase: A9D12_05340, A9D12_08575.
Coproporphyrin III <=> Fe-coproporphyrin III. Fe-coproporphyrin III + 2 H+ <=> Coproporphyrin III + Fe2+ (R11329, EC 4.99.1.9). Catalysed by protoporphyrin/coproporphyrin ferrochelatase: A9D12_06325.
Glycine <=> 5-Aminolevulinate. Succinyl-CoA + Glycine <=> 5-Aminolevulinate + CoA + CO2 (R00830, EC 2.3.1.37). Catalysed by 5-aminolevulinate synthase: A9D12_01420, A9D12_10820.
Anthraniloyl-CoA <=> 2-Methylquinolin-4-ol. Anthraniloyl-CoA + 2 Malonyl-CoA <=> 2-Methylquinolin-4-ol + 3 CO2 + 3 CoA (R12049, EC 2.3.1.-). Catalysed by acyl carrier protein: A9D12_03700, A9D12_10700, A9D12_12840.
Indoleglycerol phosphate <=> Indole. Indoleglycerol phosphate <=> Indole + D-Glyceraldehyde 3-phosphate (R02340, EC 4.2.1.20). Catalysed by tryptophan synthase alpha chain: A9D12_13440; tryptophan synthase beta chain: A9D12_13430.
Acetate <=> Acetyl-CoA. ATP + Acetate + CoA <=> AMP + Diphosphate + Acetyl-CoA (R00235, EC 6.2.1.1). Catalysed by acetyl-CoA synthetase: A9D12_08505.
5,10-Methylenetetrahydrofolate <=> 5-Methyltetrahydrofolate. 5-Methyltetrahydrofolate + NAD+ <=> 5,10-Methylenetetrahydrofolate + NADH + H+ (R07168, EC 1.5.1.54). Catalysed by methylenetetrahydrofolate reductase (NADH): A9D12_07295.
Thiamin monophosphate <=> Thiamine. Thiamin monophosphate + H2O <=> Thiamine + Orthophosphate (R02135, EC 3.1.3.1). Catalysed by alkaline phosphatase: A9D12_05475.
Dethiobiotin <=> Biotin. Dethiobiotin + Sulfur donor + 2 S-Adenosyl-L-methionine + 2 e- + 2 H+ <=> Biotin + 2 L-Methionine + 2 5'-Deoxyadenosine (R01078, EC 2.8.1.6). Catalysed by biotin synthase: A9D12_10935.
L-Threonine <=> 2-Oxobutanoate. L-Threonine <=> 2-Oxobutanoate + Ammonia (R00996, EC 4.3.1.19). Catalysed by threonine dehydratase: A9D12_08710, A9D12_10750.
L-Tryptophan <=> 7-Chloro-L-tryptophan. L-Tryptophan + FADH2 + Cl- + Oxygen + H+ <=> 7-Chloro-L-tryptophan + FAD + 2 H2O (R09570, EC 1.14.19.9). Catalysed by tryptophan 7-halogenase: A9D12_00165, A9D12_01475, A9D12_01490.
L-Serine <=> O-Acetyl-L-serine. L-Serine + Acetyl-CoA <=> O-Acetyl-L-serine + CoA (R00586, EC 2.3.1.30). Catalysed by serine O-acetyltransferase: A9D12_00550.
Ammonia <=> L-Glutamine. ATP + L-Glutamate + Ammonia <=> ADP + Orthophosphate + L-Glutamine (R00253, EC 6.3.1.2). Catalysed by glutamine synthetase: A9D12_08755.
(2R)-3-Sulfolactate <=> 3-Sulfopyruvate. (2R)-3-Sulfolactate + NAD+ <=> 3-Sulfopyruvate + NADH + H+ (R07136, EC 1.1.1.37). Catalysed by malate dehydrogenase: A9D12_13695.
3-Oxopropanoate <=> Acetyl-CoA. 3-Oxopropanoate + CoA + NAD+ <=> Acetyl-CoA + CO2 + NADH + H+ (R00705, EC 1.2.1.18, 1.2.1.27). Catalysed by malonate-semialdehyde dehydrogenase (acetylating) / methylmalonate-semialdehyde dehydrogenase: A9D12_07345.
3-Oxopropanoate <=> Acetyl-CoA. 3-Oxopropanoate + CoA + NADP+ <=> Acetyl-CoA + CO2 + NADPH + H+ (R00706, EC 1.2.1.18). Catalysed by malonate-semialdehyde dehydrogenase (acetylating) / methylmalonate-semialdehyde dehydrogenase: A9D12_07345.
Palmitoyl-CoA <=> 3-Dehydrosphinganine. Palmitoyl-CoA + L-Serine <=> 3-Dehydrosphinganine + CoA + CO2 (R01281, EC 2.3.1.50). Catalysed by serine palmitoyltransferase: A9D12_03705.
Acetoacetate <=> (R)-3-Hydroxybutanoate. (R)-3-Hydroxybutanoate + NAD+ <=> Acetoacetate + NADH + H+ (R01361, EC 1.1.1.30). Catalysed by 3-hydroxybutyrate dehydrogenase: A9D12_03550, A9D12_13015.
GTP <=> (8S)-3',8-Cyclo-7,8-dihydroguanosine 5'-triphosphate. GTP + S-Adenosyl-L-methionine + Reduced acceptor <=> (8S)-3',8-Cyclo-7,8-dihydroguanosine 5'-triphosphate + 5'-Deoxyadenosine + L-Methionine + Acceptor (R09394, EC 4.1.99.22). Catalysed by GTP 3',8-cyclase: A9D12_09830.
Precursor Z <=> Molybdopterin. Precursor Z + 2 Thiocarboxy-[sulfur-carrier protein] <=> Molybdopterin + 2 Sulfur-carrier protein (R09395, EC 2.8.1.12). Catalysed by molybdopterin synthase catalytic subunit: A9D12_09840.
Adenylated molybdopterin <=> Molybdoenzyme molybdenum cofactor. Adenylated molybdopterin + Molybdate <=> Molybdoenzyme molybdenum cofactor + AMP + H2O (R09735, EC 2.10.1.1). Catalysed by molybdopterin molybdotransferase: A9D12_12535.
L-Serine <=> Pyruvate. L-Serine <=> Pyruvate + Ammonia (R00220, EC 4.3.1.19). Catalysed by threonine dehydratase: A9D12_08710, A9D12_10750.
L-Histidine <=> Hercynine. L-Histidine + 3 S-Adenosyl-L-methionine + H+ <=> Hercynine + 3 S-Adenosyl-L-homocysteine (R01169, EC 2.1.1.44). Catalysed by L-histidine Nalpha-methyltransferase: A9D12_00190.
1D-myo-Inositol 3-phosphate <=> myo-Inositol. 1D-myo-Inositol 3-phosphate + H2O <=> myo-Inositol + Orthophosphate (R01187, EC 3.1.3.25). Catalysed by myo-inositol-1(or 4)-monophosphatase: A9D12_04155, A9D12_11475.
1-Acyl-sn-glycerol 3-phosphate <=> Phosphatidate. Phosphatidate + CoA <=> 1-Acyl-sn-glycerol 3-phosphate + Acyl-CoA (R02241, EC 2.3.1.51). Catalysed by 1-acyl-sn-glycerol-3-phosphate acyltransferase: A9D12_06245.
(S)-1-Pyrroline-5-carboxylate <=> L-Proline. L-Proline + NAD+ <=> (S)-1-Pyrroline-5-carboxylate + NADH + H+ (R01248, EC 1.5.1.2). Catalysed by pyrroline-5-carboxylate reductase: A9D12_08950.
3-(Methylthio)propanoyl-CoA <=> 3-(Methylthio)acryloyl-CoA. 3-(Methylthio)propanoyl-CoA + Acceptor <=> 3-(Methylthio)acryloyl-CoA + Reduced acceptor (R11130, EC 1.3.99.41). Catalysed by 3-(methylsulfanyl)propanoyl-CoA dehydrogenase: A9D12_04440, A9D12_12015.
Succinate semialdehyde <=> Succinate. Succinate semialdehyde + NAD+ + H2O <=> Succinate + NADH + H+ (R00713, EC 1.2.1.16). Catalysed by succinate-semialdehyde dehydrogenase / glutarate-semialdehyde dehydrogenase: A9D12_00865, A9D12_08180, A9D12_14185.
Succinate semialdehyde <=> Succinate. Succinate semialdehyde + NADP+ + H2O <=> Succinate + NADPH + H+ (R00714, EC 1.2.1.16, 1.2.1.79). Catalysed by succinate-semialdehyde dehydrogenase / glutarate-semialdehyde dehydrogenase: A9D12_00865, A9D12_08180, A9D12_14185.
L-Arogenate <=> L-Phenylalanine. L-Arogenate <=> L-Phenylalanine + H2O + CO2 (R00691, EC 4.2.1.51). Catalysed by prephenate dehydratase: A9D12_06930.
6-Dehydro-D-glucose <=> D-Glucose. D-Glucose + NADP+ <=> 6-Dehydro-D-glucose + NADPH + H+ (R12997, EC 1.1.1.432). Catalysed by 6-dehydroglucose reductase: A9D12_08335.
L-Ornithine <=> Putrescine. L-Ornithine <=> Putrescine + CO2 (R00670, EC 4.1.1.17). Catalysed by ornithine decarboxylase: A9D12_10785.
D-Arginine <=> 5-Guanidino-2-oxopentanoate. D-Arginine + Acceptor + H2O <=> 5-Guanidino-2-oxopentanoate + Ammonia + Reduced acceptor (R11018, EC 1.4.99.6). Catalysed by D-arginine dehydrogenase: A9D12_08635, A9D12_10900.
Hexadecanoic acid <=> Palmitoyl-CoA. ATP + Hexadecanoic acid + CoA <=> AMP + Palmitoyl-CoA + Diphosphate (R01280, EC 6.2.1.3). Catalysed by long-chain-fatty-acid---CoA ligase: A9D12_04315, A9D12_05040.
Ubiquinone + NADH + H+ => Ubiquinol + NAD+. Ubiquinone + NADH + H+ + 4 H+ <=> Ubiquinol + NAD+ + 4 H+ (R11945, EC 7.1.1.2). Catalysed by NADH-quinone oxidoreductase subunit C: A9D12_12670; NADH-quinone oxidoreductase subunit D: A9D12_12665; NADH-quinone oxidoreductase subunit E: A9D12_12655; NADH-quinone oxidoreductase subunit F: A9D12_12650; NADH-quinone oxidoreductase subunit G: A9D12_12645; NADH-quinone oxidoreductase subunit H: A9D12_12640; NADH-quinone oxidoreductase subunit I: A9D12_12635; NADH-quinone oxidoreductase subunit J: A9D12_12630; NADH-quinone oxidoreductase subunit K: A9D12_12625; NADH-quinone oxidoreductase subunit L: A9D12_12620; NADH-quinone oxidoreductase subunit M: A9D12_12615; NADH-quinone oxidoreductase subunit N: A9D12_12610.
D-Ribose 5-phosphate <=> 5-Phospho-alpha-D-ribose 1-diphosphate. ATP + D-Ribose 5-phosphate <=> AMP + 5-Phospho-alpha-D-ribose 1-diphosphate (R01049, EC 2.7.6.1). Catalysed by ribose-phosphate pyrophosphokinase: A9D12_03850.
Thiosulfate <=> Sulfate. Thiosulfate + 5 H2O + 8 Ferricytochrome c <=> 2 Sulfate + 8 Ferrocytochrome c + 10 H+ (R10151). Catalysed by sulfur-oxidizing protein SoxY: A9D12_06365.
2-Oxoadipate <=> Glutaryl-CoA. 2-Oxoadipate + CoA + NAD+ <=> Glutaryl-CoA + CO2 + NADH + H+ (R01933, EC 1.2.1.-). Catalysed by dihydrolipoyl dehydrogenase: A9D12_08185, A9D12_12270, A9D12_13720; 2-oxoglutarate dehydrogenase E2 component (dihydrolipoamide succinyltransferase): A9D12_13715.
Malonyl-[acyl-carrier protein] + Hexadecanoyl-[acp] <=> 3-Oxostearoyl-[acp]. Hexadecanoyl-[acp] + Malonyl-[acyl-carrier protein] <=> 3-Oxostearoyl-[acp] + Acyl-carrier protein + CO2 (R07762, EC 2.3.1.179). Catalysed by 3-oxoacyl-[acyl-carrier-protein] synthase II: A9D12_10705.
3-Oxostearoyl-[acp] <=> (3R)-3-Hydroxyoctadecanoyl-[acyl-carrier protein]. 3-Oxostearoyl-[acp] + NADPH + H+ <=> (3R)-3-Hydroxyoctadecanoyl-[acyl-carrier protein] + NADP+ (R07763, EC 1.1.1.100). Catalysed by 3-oxoacyl-[acyl-carrier protein] reductase: A9D12_01215, A9D12_13045, A9D12_13160, A9D12_13240.
